Lactobacillus koreensis strain 26-25 (Tjmoutinho/Lactobacillus): Pentose phosphate pathway
Organism: Levilactobacillus koreensis
16 reactions and 22 genes.
The model file names no subsystems; reactions are grouped by the subsystem or pathway that their identifiers have in BiGG, VMH, KEGG or MetaCyc, so a group may be only a fragment of its pathway.

reaction | equation | compartment | EC | gene rule | PMID
ATP:D-ribose 5-phosphotransferase | ATP + D-Ribose <-> ADP + H+ + ribose-5-phosphate | cytosol | 2.7.1.15 | 637971_._3_._peg_._2383 | -
ATP:D-ribose-5-phosphate diphosphotransferase | ATP + ribose-5-phosphate <-> AMP + H+ + PRPP | cytosol | 2.7.6.1 | 637971_._3_._peg_._2372 or 637971_._3_._peg_._484 | -
Sedoheptulose-7-phosphate:D-glyceraldehyde-3-phosphate glycolaldehyde transferase | Glyceraldehyde3-phosphate + Sedoheptulose7-phosphate <-> ribose-5-phosphate + D-Xylulose5-phosphate | cytosol | 2.2.1.1 | 637971_._3_._peg_._2384 | -
D-Ribose 1,5-phosphomutase | Ribose 1-phosphate <-> ribose-5-phosphate | cytosol | 5.4.2.2, 5.4.2.7 | (637971_._3_._peg_._2213 or 637971_._3_._peg_._732) or (637971_._3_._peg_._1791 or 637971_._3_._peg_._2277) | -
D-Ribulose-5-phosphate 3-epimerase | D-Ribulose5-phosphate <-> D-Xylulose5-phosphate | cytosol | 5.1.3.1 | 637971_._3_._peg_._2778 or 637971_._3_._peg_._2131 | -
D-Xylulose 5-phosphate D-glyceraldehyde-3-phosphate-lyase (adding phosphate; acetyl-phosphate-forming) | Phosphate + D-Xylulose5-phosphate -> H2O + Glyceraldehyde3-phosphate + Acetylphosphate | cytosol | 4.1.2.22, 4.1.2.9 | 637971_._3_._peg_._1337 or 637971_._3_._peg_._663 | -
2-dehydro-3-deoxy-D-gluconate-6-phosphate D-glyceraldehyde-3-phosphate-lyase | 2-Keto-3-deoxy-6-phosphogluconate <-> Pyruvate + Glyceraldehyde3-phosphate | cytosol | 4.1.2.-, 4.1.2.14 | 637971_._3_._peg_._1615 and 637971_._3_._peg_._1615 | -
sedoheptulose-7-phosphate:D-glyceraldehyde-3-phosphate glyceronetransferase | Glyceraldehyde3-phosphate + Sedoheptulose7-phosphate <-> D-fructose-6-phosphate + D-Erythrose4-phosphate | cytosol | 2.2.1.2 | 637971_._3_._peg_._2560 | -
2-deoxy-D-ribose-5-phosphate acetaldehyde-lyase (D-glyceraldehyde-3-phosphate-forming) | deoxyribose-5-phosphate <-> Acetaldehyde + Glyceraldehyde3-phosphate | cytosol | 4.1.2.4 | 637971_._3_._peg_._2212 | -
ATP:2-dehydro-3-deoxy-D-gluconate 6-phosphotransferase | ATP + 2-keto-3-deoxygluconate <-> ADP + H+ + 2-Keto-3-deoxy-6-phosphogluconate | cytosol | 2.7.1.178, 2.7.1.45 | 637971_._3_._peg_._1476 or 637971_._3_._peg_._1780 | -
2-Deoxy-D-ribose 1-phosphate 1,5-phosphomutase | deoxyribose-1-phosphate <-> deoxyribose-5-phosphate | cytosol | 5.4.2.7 | 637971_._3_._peg_._2213 or 637971_._3_._peg_._732 | -
Deoxyribokinase | ADP + H+ + deoxyribose-5-phosphate <-> ATP + Thyminose | cytosol | 2.7.1.15 | 637971_._3_._peg_._2383 | -
ATP:D-Gluconate 6-phosphotransferase | ATP + GLCN <-> ADP + H+ + 6-Phospho-D-gluconate | cytosol | 2.7.1.12 | 637971_._3_._peg_._2220 or 637971_._3_._peg_._2220 | -
6-Phospho-D-gluconate:NADP+ 2-oxidoreductase (decarboxylating) | NADP + 6-Phospho-D-gluconate -> NADPH + CO2 + D-Ribulose5-phosphate | cytosol | 1.1.1.351, 1.1.1.44 | 637971_._3_._peg_._1264 or 637971_._3_._peg_._2221 | -
beta-D-Glucose-6-phosphate:NADP+ 1-oxoreductase | NADP + beta-D-Glucose 6-phosphate <-> NADPH + H+ + 6-phospho-D-glucono-1-5-lactone | cytosol | 1.1.1.49 | 637971_._3_._peg_._1267 | -
6-Phospho-D-glucono-1,5-lactone lactonohydrolase | H2O + 6-phospho-D-glucono-1-5-lactone -> H+ + 6-Phospho-D-gluconate | cytosol | 3.1.1.31 | 637971_._3_._peg_._1843 | -